One subsystem of filtered-Reactions.tbl (DriesClose/Validation-PaRMMoSaHN), a genome-scale metabolic model of an organism or community that the file does not name: 5 reactions and 2 genes.

- H2O + S-Adenosyl-homocysteine ⇌ Adenine + S-Ribosylhomocysteine in the cytosol. S-Adenosyl-L-homocysteine homocysteinylribohydrolase (EC 3.2.2.9), encoded by EABAIN_10520.
- H2O + 5-Methylthioadenosine ⇌ Adenine + 5-Methylthio-D-ribose in the cytosol. Methylthioadenosine methylthioribohydrolase (EC 3.2.2.9, 3.2.2.16), encoded by EABAIN_10520.
- H2O + 5'-Deoxyadenosine ⇌ Adenine + 5'-deoxyribose in the cytosol. 5'-deoxyadenosine nuclosidase (EC 3.2.2.9), encoded by EABAIN_10520.
- H2O + S-Ribosylhomocysteine ⇌ D-Ribose + Homocysteine in the cytosol. S-(5-deoxy-D-ribos-5-yl)-L-homocysteine homocysteine-lyase (EC 4.4.1.21, 3.13.1.2), encoded by EABAIN_01530.
- S-Ribosylhomocysteine ⇌ Homocysteine + 4-5-dihydroxy-2-3-pentanedione in the cytosol. S-ribosylhomocysteine lyase (EC 4.4.1.21, 3.13.1.2), encoded by EABAIN_01530.

Genes: EABAIN_10520, EABAIN_01530

Subsystem: autoinducer AI-2 biosynthesis I